Pathway: Pentose phosphate pathway - Thermotoga petrophila RKU-1
KEGG pathway tpt00030
Organism: Thermotoga petrophila RKU-1 (Prokaryotes > Bacteria > Thermotogota > Thermotoga)
The steps and any description are KEGG's general ones. This genome's genes are matched to them by orthology.
Class: Metabolism > Carbohydrate metabolism

[Pentose phosphate pathway (Pentose phosphate cycle) (module M00004, complete in this genome)]
1) beta-D-Glucose 6-phosphate => D-Glucono-1,5-lactone 6-phosphate. beta-D-Glucose 6-phosphate + NADP+ <=> D-Glucono-1,5-lactone 6-phosphate + NADPH + H+ (R02736, EC 1.1.1.363, 1.1.1.49). Catalysed by glucose-6-phosphate 1-dehydrogenase: Tpet_1595. Alternatively: beta-D-Glucose 6-phosphate + NAD+ <=> D-Glucono-1,5-lactone 6-phosphate + NADH + H+ (R10907, EC 1.1.1.363). Catalysed by glucose-6-phosphate 1-dehydrogenase: Tpet_1595.
2) D-Glucono-1,5-lactone 6-phosphate => 6-Phospho-D-gluconate. D-Glucono-1,5-lactone 6-phosphate + H2O <=> 6-Phospho-D-gluconate (R02035, EC 3.1.1.31). Catalysed by 6-phosphogluconolactonase: Tpet_1596.
3) 6-Phospho-D-gluconate => D-Ribulose 5-phosphate. 6-Phospho-D-gluconate + NADP+ <=> D-Ribulose 5-phosphate + CO2 + NADPH + H+ (R01528, EC 1.1.1.44). Catalysed by 6-phosphogluconate dehydrogenase: Tpet_0482. Alternatively: 6-Phospho-D-gluconate + NAD+ <=> D-Ribulose 5-phosphate + CO2 + NADH + H+ (R10221, EC 1.1.1.343). Catalysed by 6-phosphogluconate dehydrogenase: Tpet_0482.
4) D-Ribulose 5-phosphate <=> D-Xylulose 5-phosphate (R01529, EC 5.1.3.1). Catalysed by ribulose-phosphate 3-epimerase: Tpet_1014.
5) From the product of step 3: D-Ribulose 5-phosphate <=> D-Ribose 5-phosphate. D-Ribose 5-phosphate <=> D-Ribulose 5-phosphate (R01056, EC 5.3.1.6). Catalysed by ribose 5-phosphate isomerase B: Tpet_1664.
6) D-Ribose 5-phosphate + D-Xylulose 5-phosphate <=> Sedoheptulose 7-phosphate + D-Glyceraldehyde 3-phosphate. Sedoheptulose 7-phosphate + D-Glyceraldehyde 3-phosphate <=> D-Ribose 5-phosphate + D-Xylulose 5-phosphate (R01641, EC 2.2.1.1). Catalysed by transketolase: Tpet_1050.
7) Sedoheptulose 7-phosphate + D-Glyceraldehyde 3-phosphate <=> D-Erythrose 4-phosphate + D-Fructose 6-phosphate (R08575, EC 2.2.1.2). Catalysed by transaldolase: Tpet_0617.
8) D-Erythrose 4-phosphate + D-Xylulose 5-phosphate <=> D-Fructose 6-phosphate + D-Glyceraldehyde 3-phosphate. D-Fructose 6-phosphate + D-Glyceraldehyde 3-phosphate <=> D-Erythrose 4-phosphate + D-Xylulose 5-phosphate (R01067, EC 2.2.1.1). Catalysed by transketolase: Tpet_1050.
9) D-Fructose 6-phosphate <=> alpha-D-Glucose 6-phosphate. alpha-D-Glucose 6-phosphate <=> D-Fructose 6-phosphate (R13199, EC 5.3.1.9). Catalysed by glucose-6-phosphate isomerase: Tpet_1398.
10) alpha-D-Glucose 6-phosphate <=> beta-D-Glucose 6-phosphate (R02739, EC 5.3.1.9). Catalysed by glucose-6-phosphate isomerase: Tpet_1398.

[Formaldehyde assimilation, ribulose monophosphate pathway (module M00345, partly present)]
1) D-Ribulose 5-phosphate + Formaldehyde <=> D-arabino-Hex-3-ulose 6-phosphate. Reaction R05338. No gene is listed for this step.
2) D-arabino-Hex-3-ulose 6-phosphate <=> D-Fructose 6-phosphate. Reaction R05339. No gene is listed for this step.
3) D-Fructose 6-phosphate => D-Fructose 1,6-bisphosphate. ATP + D-Fructose 6-phosphate <=> ADP + D-Fructose 1,6-bisphosphate (R00756, EC 2.7.1.11). Catalysed by 6-phosphofructokinase 1: Tpet_0715; ATP-dependent phosphofructokinase / diphosphate-dependent phosphofructokinase: Tpet_0623.
4) D-Fructose 1,6-bisphosphate <=> D-Glyceraldehyde 3-phosphate. D-Fructose 1,6-bisphosphate <=> Glycerone phosphate + D-Glyceraldehyde 3-phosphate (R01068, EC 4.1.2.13). Catalysed by fructose-bisphosphate aldolase, class II: Tpet_0651.

[Further reactions]
- 2-Dehydro-3-deoxy-6-phospho-D-gluconate <=> D-Glyceraldehyde 3-phosphate + Pyruvate (R05605, EC 4.1.2.14). Catalysed by 2-dehydro-3-deoxyphosphogluconate aldolase / (4S)-4-hydroxy-2-oxoglutarate aldolase: Tpet_0858.
- D-Ribose 5-phosphate <=> 5-Phospho-alpha-D-ribose 1-diphosphate. ATP + D-Ribose 5-phosphate <=> AMP + 5-Phospho-alpha-D-ribose 1-diphosphate (R01049, EC 2.7.6.1). Catalysed by ribose-phosphate pyrophosphokinase: Tpet_1163.
- 2-Dehydro-3-deoxy-D-gluconate => 2-Dehydro-3-deoxy-6-phospho-D-gluconate. ATP + 2-Dehydro-3-deoxy-D-gluconate <=> ADP + 2-Dehydro-3-deoxy-6-phospho-D-gluconate (R01541, EC 2.7.1.45). Catalysed by 2-dehydro-3-deoxygluconokinase: Tpet_0857.
- D-Fructose 6-phosphate <=> D-Fructose 1,6-bisphosphate. Diphosphate + D-Fructose 6-phosphate <=> Orthophosphate + D-Fructose 1,6-bisphosphate (R00764, EC 2.7.1.90). Catalysed by ATP-dependent phosphofructokinase / diphosphate-dependent phosphofructokinase: Tpet_0623.
- alpha-D-Glucose 6-phosphate <=> beta-D-Fructose 6-phosphate (R02740, EC 5.3.1.9). Catalysed by glucose-6-phosphate isomerase: Tpet_1398.
- D-Gluconic acid => 6-Phospho-D-gluconate. ATP + D-Gluconic acid <=> ADP + 6-Phospho-D-gluconate (R01737, EC 2.7.1.12). Catalysed by gluconokinase: Tpet_0477.
- D-Glycerate => 2-Phospho-D-glycerate. D-Glycerate + ATP <=> 2-Phospho-D-glycerate + ADP (R08572, EC 2.7.1.165). Catalysed by glycerate 2-kinase: Tpet_1207.
- D-Ribose <=> D-Ribose 5-phosphate. ATP + D-Ribose <=> ADP + D-Ribose 5-phosphate (R01051, EC 2.7.1.15). Catalysed by ribokinase: Tpet_1789.
- alpha-D-Ribose 1-phosphate <=> D-Ribose 5-phosphate (R01057, EC 5.4.2.7). Catalysed by phosphopentomutase: Tpet_0758.
- 2-Deoxy-D-ribose 1-phosphate <=> 2-Deoxy-D-ribose 5-phosphate (R02749, EC 5.4.2.7). Catalysed by phosphopentomutase: Tpet_0758.
- 2-Deoxy-D-ribose 5-phosphate <=> D-Glyceraldehyde 3-phosphate. 2-Deoxy-D-ribose 5-phosphate <=> D-Glyceraldehyde 3-phosphate + Acetaldehyde (R01066, EC 4.1.2.4). Catalysed by deoxyribose-phosphate aldolase: Tpet_1233.
- Deoxyribose <=> 2-Deoxy-D-ribose 5-phosphate. 2-Deoxy-D-ribose 5-phosphate + ADP <=> Deoxyribose + ATP (R02750, EC 2.7.1.15). Catalysed by ribokinase: Tpet_1789.

[Modules complete in this genome]
- Glucuronate degradation, glucuronate => pyruvate + glyceraldehyde-3P (M00061)
- Pentose phosphate pathway (Pentose phosphate cycle) (M00004)
- PRPP biosynthesis, ribose-5P => PRPP (M00005)
- Pentose phosphate pathway, oxidative phase, glucose-6P => ribulose-5P (M00006)
- Pentose phosphate pathway, non-oxidative phase, fructose-6P => ribose-5P (M00007)
